# De Novo Triacylglycerol Biosynthesis TG(i-24:0/18:0/i-21:0) (SMP0042680, PW043584)

Organism: Homo sapiens
Category: Metabolic

## Reactions
1. NADH + Dihydroxyacetone phosphate + Hydrogen Ion => NAD + Glycerol 3-phosphate; catalysed by Glycerol-3-phosphate dehydrogenase [NAD(+)], cytoplasmic (GPD1)
2. Isotetracosanoyl-CoA + Glycerol 3-phosphate => Coenzyme A + LPA(i-24:0/0:0); catalysed by Glycerol-3-phosphate acyltransferase 1, mitochondrial (GPAM)
3. Stearoyl-CoA + LPA(i-24:0/0:0) => Coenzyme A + PA(i-24:0/18:0); catalysed by 1-acyl-sn-glycerol-3-phosphate acyltransferase alpha (AGPAT1)
4. Water + PA(i-24:0/18:0) => DG(i-24:0/18:0/0:0) + Phosphate; catalysed by Phosphatidate phosphatase LPIN1 (LPIN1)
5. DG(i-24:0/18:0/0:0) + Isoheneicosanoyl-CoA => Coenzyme A + TG(i-24:0/18:0/i-21:0); catalysed by Diacylglycerol O-acyltransferase 1 (DGAT1)

## Linked pathways
Glycolysis via Dihydroxyacetone phosphate

## Proteins
Glycerol-3-phosphate acyltransferase 1, mitochondrial (GPAM, Q9HCL2); Glycerol-3-phosphate dehydrogenase [NAD(+)], cytoplasmic (GPD1, P21695); 1-acyl-sn-glycerol-3-phosphate acyltransferase alpha (AGPAT1, Q99943); Diacylglycerol O-acyltransferase 1 (DGAT1, O75907); Phosphatidate phosphatase LPIN1 (LPIN1, Q14693)

## Metabolites
Coenzyme A; DG(i-24:0/18:0/0:0); Dihydroxyacetone phosphate; Glycerol 3-phosphate; Hydrogen Ion; Isoheneicosanoyl-CoA; Isotetracosanoyl-CoA; LPA(i-24:0/0:0); NAD; NADH; PA(i-24:0/18:0); Phosphate; Stearoyl-CoA; TG(i-24:0/18:0/i-21:0); Water

## Description
A triglyceride (TG, triacylglycerol, TAG, or triacylglyceride) is an ester derived from glycerol and three fatty acids. Triglycerides are the main constituents of body fat in humans and other animals, as well as vegetable fat. They are also present in the blood to enable the bidirectional transference of adipose fat and blood glucose from the liver, and are a major component of human skin oils. (Wikipedia) De novo biosynthesis of triglycerides is also known as the phosphatidic acid pathway, and it is mainly associated with the liver and adipose tissue. All membrane-localized enzymes are coloured dark green in the image. First, dihydroxyacetone phosphate (or glycerone phosphate) from glycolysis is used by the cytosolic enzyme glycerol-3-phosphate dehydrogenase [NAD(+)] to synthesize sn-glycerol 3-phosphate. Second, the mitochondrial outer membrane enzyme glycerol-3-phosphate acyltransferase esterifies an acyl-group to the sn-1 position of sn-glycerol 3-phosphate to form 1-acyl-sn-glycerol 3-phosphate (lysophosphatidic acid or LPA). The next three steps are localized to the endoplasmic reticulum membrane. The enzyme 1-acyl-sn-glycerol-3-phosphate acyltransferase converts LPA into phosphatidic acid (1,2-diacyl-sn-glycerol 3-phosphate) by esterifying an acyl-group to the sn-2 position of the glycerol backbone. Next, magnesium-dependent phosphatidate phosphatase catalyzes the conversion of phosphatidic acid into diacylglycerol. Last, the enzyme diacylglycerol O-acyltransferase synthesizes triacylglycerol from diacylglycerol and a fatty acyl-CoA.

## References
PMID 18238778, PMID 21873652, PMID 16214399, PMID 8944226, PMID 24549054, PMID 7772607, PMID 14702039, PMID 17974005